Cardiolipin Biosynthesis CL(10:0/18:2(9Z,11Z)/i-22:0/i-22:0) (PW180551)

Organism: Homo sapiens
Category: Metabolic

Summary
Cardiolipin (CL) is an important component of the inner mitochondrial membrane where it constitutes about 20% of the total lipid composition. It is essential for the optimal function of numerous enzymes that are involved in mitochondrial energy metabolism (Wikipedia). Cardiolipin biosynthesis occurs mainly in the mitochondria, but there also exists an alternative synthesis route for CDP-diacylglycerol that takes place in the endoplasmic reticulum. This second route may supplement this pathway. All membrane-localized enzymes are coloured dark green in the image. First, dihydroxyacetone phosphate (or glycerone phosphate) from glycolysis is used by the cytosolic enzyme glycerol-3-phosphate dehydrogenase [NAD(+)] to synthesize sn-glycerol 3-phosphate. Second, the mitochondrial outer membrane enzyme glycerol-3-phosphate acyltransferase esterifies an acyl-group to the sn-1 position of sn-glycerol 3-phosphate to form 1-acyl-sn-glycerol 3-phosphate (lysophosphatidic acid or LPA). Third, the enzyme 1-acyl-sn-glycerol-3-phosphate acyltransferase converts LPA into phosphatidic acid (PA or 1,2-diacyl-sn-glycerol 3-phosphate) by esterifying an acyl-group to the sn-2 position of the glycerol backbone. PA is then transferred to the inner mitochondrial membrane to continue cardiolipin synthesis. Fourth, magnesium-dependent phosphatidate cytidylyltransferase catalyzes the conversion of PA into CDP-diacylglycerol. Fifth, CDP-diacylglycerol--glycerol-3-phosphate 3-phosphatidyltransferase synthesizes phosphatidylglycerophosphate (PGP). Sixth, phosphatidylglycerophosphatase and protein-tyrosine phosphatase dephosphorylates PGP to form phosphatidylglycerol (PG). Last, cardiolipin synthase catalyzes the synthesis of cardiolipin by transferring a phosphatidyl group from a second CDP-diacylglycerol to PG. It requires a divalent metal cation cofactor.

Reactions among these elements
1. Dihydroxyacetone phosphate + NADH => Glycerol 3-phosphate + NAD; enzyme: Glycerol-3-phosphate dehydrogenase [NAD(+)], cytoplasmic (GPD1)
2. Decanoyl-CoA + Glycerol 3-phosphate => Coenzyme A + LysoPA(10:0/0:0); enzyme: Glycerol-3-phosphate acyltransferase (GPAM), glycerol-3-phosphate acyltransferase

Proteins
Glycerol-3-phosphate dehydrogenase [NAD(+)], cytoplasmic (GPD1, P21695); 1-Acyl-sn-glycerol-3-phosphate acyltransferase epsilon (AGPAT5, Q9NUQ2); Phosphatidate cytidylyltransferase 2 (CDS2, O95674); CDP-diacylglycerol--glycerol-3-phosphate 3-phosphatidyltransferase, mitochondrial (PGS1, Q32NB8); Phosphatidylglycerophosphatase and protein-tyrosine phosphatase 1 (PTPMT1, Q8WUK0); Cardiolipin synthase (CRLS1, Q9UJA2); Glycerol-3-phosphate acyltransferase

Genes in the diagram
GPAM

Metabolites
(9Z,11Z)-Octadecadienoyl-CoA; CDP-DG(i-22:0/i-22:0); Coenzyme A; Cytidine monophosphate; Cytidine triphosphate; Decanoyl-CoA; Dihydroxyacetone phosphate; Glycerol 3-phosphate; Hydrogen Ion; LysoPA(10:0/0:0); NAD; NADH; PG(16:0/16:0); Phosphate; Pyrophosphate; Water

References
PMID 16678169, PMID 21173190, PMID 22409430, PMID 16460752